Geobacter sulfurreducens PCA SEED model (ModelSEED/ProjectNotebooks): Sialic Acid Metabolism
Organism: Geobacter sulfurreducens PCA
6 reactions and 7 genes.

1. Acetyl-CoA:D-glucosamine-1-phosphate N-acetyltransferase (rxn03638), EC 2.3.1.157
   Acetyl-CoA + D-Glucosamine1-phosphate => CoA + H+ + N-Acetyl-D-glucosamine1-phosphate  (cytosol)
   Genes: peg.270

2. UTP:N-acetyl-alpha-D-glucosamine-1-phosphate uridylyltransferase (rxn00293), EC 2.7.7.23
   UTP + N-Acetyl-D-glucosamine1-phosphate <=> PPi + UDP-N-acetylglucosamine  (cytosol)
   Genes: peg.270

3. UDP-N-acetyl-D-glucosamine 2-epimerase (rxn00297), EC 5.1.3.14
   UDP-N-acetylglucosamine <=> UDP-N-acetyl-D-mannosamine  (cytosol)
   Genes: peg.2230 and peg.2232

4. N-Acetylneuraminate pyruvate-lyase (pyruvate-phosphorylating) (rxn01316), EC 2.5.1.56
   H2O + Phosphoenolpyruvate + N-Acetyl-D-mannosamine => Phosphate + H+ + Neu5Ac  (cytosol)
   Genes: peg.1957

5. CTP:N-acylneuraminate cytidylyltransferase (rxn00827), EC 2.7.7.43
   CTP + Neu5Ac => PPi + CMP-N-acetylneuraminate  (cytosol)
   Genes: peg.1959

6. D-Glucosamine 1-phosphate 1,6-phosphomutase (rxn01485), EC 5.4.2.10
   D-Glucosamine1-phosphate <=> D-Glucosamine phosphate  (cytosol)
   Genes: (peg.1793) or (peg.3299)